Inositol catabolism in Kineococcus radiotolerans SRS30216 = ATCC BAA-149
Subsystem of Kineococcus_radiotolerans_SRS30216_SEED_model (yw595/SEED), a genome-scale metabolic model of Kineococcus radiotolerans SRS30216 = ATCC BAA-149. It holds 6 reactions and 8 genes.

1. myo-Inositol:NAD+ 2-oxidoreductase (rxn00879), EC 1.1.1.18
   NAD + L-Inositol ⇌ NADH + H+ + 2-Inosose  (cytosol)
   Genes: peg.3669

2. 2,4,6/3,5-Pentahydroxycyclohexanone hydro-lyase (rxn02007), EC 4.2.1.44
   2-Inosose → H2O + DKDI  (cytosol)
   Genes: peg.3665

3. ATP:5-dehydro-2-deoxy-D-gluconate 6-phosphotransferase (rxn03932), EC 2.7.1.92
   ATP + DKH ⇌ ADP + DKHP  (cytosol)
   Genes: peg.3661

4. 5-Dehydro-2-deoxy-D-glyconate-6-phosphate (rxn01176), EC 4.1.2.29
   DKHP ⇌ Glycerone-phosphate + 3-Oxopropanoate  (cytosol)
   Genes: peg.3662

5. D-Glyceraldehyde-3-phosphate ketol-isomerase (rxn00747), EC 5.3.1.1
   Glyceraldehyde3-phosphate ⇌ Glycerone-phosphate  (cytosol)
   Genes: (peg.1163) or (peg.3670) or (peg.615)

6. 3-Oxopropanoate:NAD+ oxidoreductase (decarboxylating, (rxn00501), EC 1.2.1.18
   NAD + CoA + 3-Oxopropanoate ⇌ NADH + CO2 + Acetyl-CoA  (cytosol)
   Genes: peg.3132